A KEGG organism pathway
Organism: Paenibacillus sp. E222 (Prokaryotes > Bacteria > Bacilli > Paenibacillus)
Derived from the reference map by orthology, which does not show that the pathway is active here.

## Interactions and regulation (reference wiring, genes placed by orthology)
- Key: -> activation, -| inhibition, => induced expression, =| repressed expression, --- binding, -+- dissociation, ..> indirect effect, -/- lost interaction, ... state change.
- HW560_22790 [cheA]/HW560_26860 [cheA] -> HW560_26910 [cheY]; HW560_26865 [cheB] (phosphorylation)
- HW560_26865 [cheB] -> HW560_00510 [mcp] group (HW560_00510 [mcp], HW560_00800 [mcp], HW560_02965 [mcp], HW560_03525 [mcp], HW560_03880 [mcp], HW560_07585 [mcp], HW560_11995 [mcp], HW560_12620 [mcp], HW560_13570 [mcp], HW560_16100 [mcp], HW560_20805 [mcp], HW560_27410 [mcp], HW560_28695 [mcp], HW560_31055 [mcp], HW560_32025 [mcp], HW560_32435 [mcp], HW560_32540 [mcp]) (demethylation, inhibition)
- HW560_00510 [mcp] group -> the complex of HW560_02535 [cheW]/HW560_26855 [cheW] + HW560_22790 [cheA]/HW560_26860 [cheA]
- HW560_26910 [cheY] ..> the complex of fliY + fliM + fliG
- HW560_26910 [cheY] -+- HW560_26850 [cheC]
- HW560_26850 [cheC] --- HW560_26845 [cheD]
- HW560_26845 [cheD] -> HW560_00510 [mcp] group
- the complex of fliY + fliM + fliG ..> the complex of motA/HW560_08995 [motA] + motB/HW560_08990 [motB]
- HW560_10405 [cheR]/HW560_17455 [cheR] -> HW560_00510 [mcp] group (methylation, inhibition)
- HW560_11300 [cheX] -| HW560_26910 [cheY] (dephosphorylation)
- fliY -| HW560_26910 [cheY] (dephosphorylation)
- D-Ribose -> rbsB/HW560_12990 [rbsB]/HW560_32900 [rbsB]
- D-Galactose -> mglB

## Genes
- HW560_00510: HAMP domain-containing protein [K03406]
- HW560_00800: methyl-accepting chemotaxis protein [K03406]
- HW560_02965: methyl-accepting chemotaxis protein [K03406]
- HW560_03525: methyl-accepting chemotaxis protein [K03406]
- HW560_03880: methyl-accepting chemotaxis protein [K03406]
- HW560_07585: methyl-accepting chemotaxis protein [K03406]
- HW560_11995: methyl-accepting chemotaxis protein [K03406]
- HW560_12620: methyl-accepting chemotaxis protein [K03406]
- HW560_13570: methyl-accepting chemotaxis protein [K03406]
- HW560_16100: methyl-accepting chemotaxis protein [K03406]
- HW560_20805: methyl-accepting chemotaxis protein [K03406]
- HW560_27410: methyl-accepting chemotaxis protein [K03406]
- HW560_28695: methyl-accepting chemotaxis protein [K03406]
- HW560_31055: HAMP domain-containing protein [K03406]
- HW560_32025: MCP four helix bundle domain-containing protein [K03406]
- HW560_32435: MCP four helix bundle domain-containing protein [K03406]
- HW560_32540: methyl-accepting chemotaxis protein [K03406]
- HW560_12990: substrate-binding domain-containing protein [K10439]
- rbsB (HW560_19580): (GenBank) ribose ABC transporter substrate-binding protein RbsB [K10439]
- HW560_32900: substrate-binding domain-containing protein [K10439]
- mglB (HW560_32895): (GenBank) galactose/glucose ABC transporter substrate-binding protein MglB [K10540]
- HW560_22790: CHASE3 domain-containing protein [K03407; EC 2.7.13.3]
- HW560_26860: chemotaxis protein CheA [K03407; EC 2.7.13.3]
- HW560_02535: chemotaxis protein CheW [K03408]
- HW560_26855: purine-binding chemotaxis protein CheW [K03408]
- HW560_26910: response regulator [K03413]
- HW560_26850: chemotaxis protein CheC [K03410]
- HW560_11300: chemotaxis protein CheX [K03409]
- HW560_26865: chemotaxis response regulator protein-glutamate methylesterase [K03412; EC 3.1.1.61, 3.5.1.44]
- HW560_26845: chemotaxis protein CheD [K03411; EC 3.5.1.44]
- HW560_10405: protein-glutamate O-methyltransferase CheR [K00575; EC 2.1.1.80]
- HW560_17455: protein-glutamate O-methyltransferase CheR [K00575; EC 2.1.1.80]
- fliG (HW560_26975): (GenBank) flagellar motor switch protein FliG [K02410]
- fliM (HW560_26920): (GenBank) flagellar motor switch protein FliM [K02416]
- fliY (HW560_26915): (GenBank) flagellar motor switch phosphatase FliY [K02417]
- motA (HW560_04885): (GenBank) flagellar motor stator protein MotA [K02556]
- HW560_08995: flagellar motor protein [K02556]
- motB (HW560_04890): (GenBank) flagellar motor protein MotB [K02557]
- HW560_08990: OmpA family protein [K02557]

This pathway is Bacterial chemotaxis - Paenibacillus sp. E222.
KEGG pathway pezz02030
Class: Cellular Processes > Cell motility
